One subsystem of AGORA2 Staphylococcus aureus M1036, a genome-scale metabolic model of Staphylococcus aureus M1036, version 2.01: 3 reactions and 2 genes.

1. 6, 7-Dihydropteridine Reductase, EC 1.5.1.34
   6,7-dihydrobiopterin + H+ + NADH -> NAD+ + 5,6,7,8-tetrahydrobiopterin  (cytosol)
   Genes: U59_RS14895
   MetaNetX MNXR97436

2. GTP Cyclohydrolase I, EC 3.5.4.16
   GTP + H2O -> 7,8-dihydroneopterin 3-triphosphate(4-) + Formate + H+  (cytosol)
   Genes: 1158711.3.153_2.peg
   Rhea 17476; KEGG R00424; MetaNetX MNXR100453

3. NADPH:6, 7-Dihydropteridine Oxidoreductase Ec:1.5.1.34
   6,7-dihydrobiopterin + H+ + NADPH -> NADP+ + 5,6,7,8-tetrahydrobiopterin  (cytosol)
   Genes: U59_RS14895
   MetaNetX MNXR105334

Genes: U59_RS14895, 1158711.3.153_2.peg

Subsystem: Tetrahydrobiopterin metabolism